Microbial metabolism in diverse environments - Pseudonocardia petroleophila (part 2 of 3)
KEGG pathway ppel01120
Organism: Pseudonocardia petroleophila (Prokaryotes > Bacteria > Actinomycetota > Pseudonocardia)
Derived from the reference map by orthology, which does not show that the pathway is active here.

Further reactions
  Acetate <=> Acetyl-CoA. ATP + Acetate + CoA <=> AMP + Diphosphate + Acetyl-CoA (R00235, EC 6.2.1.1). Catalysed by acetyl-CoA synthetase: acs (H6H00_06285), H6H00_17445, H6H00_19205, acs (H6H00_26985), H6H00_29690.
  10-Formyltetrahydrofolate <=> 5,10-Methenyltetrahydrofolate. 5,10-Methenyltetrahydrofolate + H2O <=> 10-Formyltetrahydrofolate + H+ (R01655, EC 3.5.4.9). Catalysed by methylenetetrahydrofolate dehydrogenase (NADP+) / methenyltetrahydrofolate cyclohydrolase: H6H00_12675.
  5,10-Methenyltetrahydrofolate <=> 5,10-Methylenetetrahydrofolate. 5,10-Methylenetetrahydrofolate + NADP+ <=> 5,10-Methenyltetrahydrofolate + NADPH (R01220, EC 1.5.1.5). Catalysed by methylenetetrahydrofolate dehydrogenase (NADP+) / methenyltetrahydrofolate cyclohydrolase: H6H00_12675.
  5,10-Methylenetetrahydrofolate <=> 5-Methyltetrahydrofolate. 5-Methyltetrahydrofolate + NAD+ <=> 5,10-Methylenetetrahydrofolate + NADH + H+ (R07168, EC 1.5.1.54). Catalysed by methylenetetrahydrofolate reductase (NADH): H6H00_27565.
  Maleamate <=> Maleic acid. Maleic acid + Ammonia <=> Maleamate + H2O (R03540, EC 3.5.1.107). Catalysed by maleamate amidohydrolase: H6H00_31575.
  Maleic acid <=> Fumarate (R01087, EC 5.2.1.1). Catalysed by maleate isomerase: H6H00_04695, H6H00_25900.
  Phosphoenolpyruvate <=> (2R)-O-Phospho-3-sulfolactate. (2R)-O-Phospho-3-sulfolactate <=> Sulfite + Phosphoenolpyruvate (R07476, EC 4.4.1.19). Catalysed by phosphosulfolactate synthase: H6H00_22200.
  (2R)-3-Sulfolactate <=> 3-Sulfopyruvate. (2R)-3-Sulfolactate + NAD+ <=> 3-Sulfopyruvate + NADH + H+ (R07136, EC 1.1.1.37). Catalysed by malate dehydrogenase: H6H00_27110.
  p-Cumate <=> cis-2,3-Dihydroxy-2,3-dihydro-p-cumate. p-Cumate + Oxygen + NADH + H+ <=> cis-2,3-Dihydroxy-2,3-dihydro-p-cumate + NAD+ (R05247, EC 1.14.12.25). Catalysed by p-cumate 2,3-dioxygenase subunit alpha: H6H00_18645; p-cumate 2,3-dioxygenase subunit beta: H6H00_18650.
  cis-2,3-Dihydroxy-2,3-dihydro-p-cumate <=> 2,3-Dihydroxy-p-cumate. cis-2,3-Dihydroxy-2,3-dihydro-p-cumate + NAD+ <=> 2,3-Dihydroxy-p-cumate + NADH + H+ (R05240, EC 1.3.1.58). Catalysed by 2,3-dihydroxy-2,3-dihydro-p-cumate dehydrogenase: H6H00_18655.
  L-Ribulose 5-phosphate <=> D-Xylulose 5-phosphate (R05850, EC 5.1.3.4). Catalysed by L-ribulose-5-phosphate 4-epimerase: H6H00_01555.
  3-Oxopropanoate <=> Acetyl-CoA. 3-Oxopropanoate + CoA + NAD+ <=> Acetyl-CoA + CO2 + NADH + H+ (R00705, EC 1.2.1.18, 1.2.1.27). Catalysed by malonate-semialdehyde dehydrogenase (acetylating) / methylmalonate-semialdehyde dehydrogenase: H6H00_24145.
  3-Oxopropanoate <=> Acetyl-CoA. 3-Oxopropanoate + CoA + NADP+ <=> Acetyl-CoA + CO2 + NADPH + H+ (R00706, EC 1.2.1.18). Catalysed by malonate-semialdehyde dehydrogenase (acetylating) / methylmalonate-semialdehyde dehydrogenase: H6H00_24145.
  D-Fructose 6-phosphate <=> D-Fructose 1,6-bisphosphate. ATP + D-Fructose 6-phosphate <=> ADP + D-Fructose 1,6-bisphosphate (R00756, EC 2.7.1.11). Catalysed by 6-phosphofructokinase 1: H6H00_02035; ATP-dependent phosphofructokinase / diphosphate-dependent phosphofructokinase: H6H00_13685.
  2-Oxo-2,3-dihydrofuran-5-acetate <=> 3-Oxoadipate. 2-Oxo-2,3-dihydrofuran-5-acetate + H2O <=> 3-Oxoadipate (R02991, EC 3.1.1.24). Catalysed by 3-oxoadipate enol-lactonase: pcaD (H6H00_09875).
  3-(Methylthio)acryloyl-CoA <=> Methanethiol + Acetaldehyde. 3-(Methylthio)acryloyl-CoA + 2 H2O <=> Acetaldehyde + Methanethiol + CoA + CO2 (R10936, EC 4.2.1.155). Catalysed by (methylthio)acryloyl-CoA hydratase: H6H00_01695.
  Toluene <=> Benzyl alcohol. Benzyl alcohol + 2 Oxidized ferredoxin + H2O <=> Toluene + Oxygen + 2 Reduced ferredoxin + 2 H+ (R02550, EC 1.14.15.26, 1.14.13.-). Catalysed by toluene methyl-monooxygenase: H6H00_18580; toluene monooxygenase system protein A: H6H00_07180; toluene monooxygenase system protein B: H6H00_07175; toluene monooxygenase system ferredoxin subunit: H6H00_07155; toluene monooxygenase system protein D: H6H00_07170; toluene monooxygenase system protein E: H6H00_07165.
  Nitrite <=> Ammonia. Ammonia + 3 NAD+ + 2 H2O <=> Nitrite + 3 NADH + 3 H+ (R00787, EC 1.7.1.15). Catalysed by nitrite reductase (NADH) large subunit: nirB (H6H00_03230); nitrite reductase (NADH) small subunit: nirD (H6H00_03225).
  Acetaldehyde <=> Acetate. Acetaldehyde + NAD+ + H2O <=> Acetate + NADH + H+ (R00710, EC 1.2.1.3). Catalysed by aldehyde dehydrogenase (NAD+): H6H00_00680, H6H00_12865, H6H00_15225, H6H00_18350, H6H00_19275, H6H00_29260, H6H00_29470.
  Acetaldehyde <=> Acetate. Acetaldehyde + NADP+ + H2O <=> Acetate + NADPH + H+ (R00711, EC 1.2.1.-). Catalysed by aldehyde dehydrogenase: H6H00_10025.
  Glycolate <=> Glyoxylate. Glycolate + Oxygen <=> Glyoxylate + Hydrogen peroxide (R00475, EC 1.1.3.15). Catalysed by glycolate dehydrogenase FAD-linked subunit: H6H00_00280, H6H00_00700, H6H00_24610, H6H00_31485; glycolate dehydrogenase FAD-binding subunit: H6H00_31490; glycolate dehydrogenase iron-sulfur subunit: H6H00_24615, H6H00_31495.
  Glycolate <=> Glyoxylate. Glycolate + Acceptor <=> Glyoxylate + Reduced acceptor (R00476, EC 1.1.99.14). Catalysed by glycolate dehydrogenase FAD-linked subunit: H6H00_00280, H6H00_00700, H6H00_24610, H6H00_31485; glycolate dehydrogenase FAD-binding subunit: H6H00_31490; glycolate dehydrogenase iron-sulfur subunit: H6H00_24615, H6H00_31495.
  Succinate + 2-Hydroxy-2,4-pentadienoate <=> 2-Hydroxy-6-oxonona-2,4-diene-1,9-dioate. 2-Hydroxy-2,4-pentadienoate + Succinate <=> 2-Hydroxy-6-oxonona-2,4-diene-1,9-dioate + H2O (R02603, EC 3.7.1.14). Catalysed by 2-hydroxy-6-oxonona-2,4-dienedioate hydrolase: H6H00_18715, H6H00_24665, H6H00_25970.
  Fumarate + Acetoacetate <=> 4-Fumarylacetoacetate. Acetoacetate + Fumarate <=> 4-Fumarylacetoacetate + H2O (R01364, EC 3.7.1.2). Catalysed by fumarylacetoacetase: H6H00_05070, fahA (H6H00_24745).
  (S)-Malate <=> Glyoxylate. (S)-Malate + CoA <=> Acetyl-CoA + H2O + Glyoxylate (R00472, EC 2.3.3.9). Catalysed by malate synthase: H6H00_31425.
  Pyruvate <=> Phosphoenolpyruvate. ATP + Pyruvate <=> ADP + Phosphoenolpyruvate (R00200, EC 2.7.1.40). Catalysed by pyruvate kinase: pyk (H6H00_27165).
  Phosphoenolpyruvate <=> Enolpyruvoyl-2-diphospho-5'-guanosine. Phosphoenolpyruvate + GTP <=> Enolpyruvoyl-2-diphospho-5'-guanosine + Diphosphate (R12646, EC 2.7.7.105). Catalysed by 2-phospho-L-lactate/phosphoenolpyruvate guanylyltransferase: cofC.
  Enolpyruvoyl-2-diphospho-5'-guanosine + 7,8-Didemethyl-8-hydroxy-5-deazariboflavin <=> Dehydro coenzyme F420-0. Enolpyruvoyl-2-diphospho-5'-guanosine + 7,8-Didemethyl-8-hydroxy-5-deazariboflavin <=> GMP + Dehydro coenzyme F420-0 (R12648, EC 2.7.8.28). Catalysed by LPPG:FO 2-phospho-L-lactate transferase: H6H00_13215.
  Dehydro coenzyme F420-0 <=> Coenzyme F420-0. Coenzyme F420-0 + FMN <=> Dehydro coenzyme F420-0 + Reduced FMN (R12720, EC 1.3.8.17). Catalysed by dehydro coenzyme F420 reductase / coenzyme F420-0:L-glutamate ligase / coenzyme F420-1:gamma-L-glutamate ligase: H6H00_13220.
  Pyruvate <=> Acetyl-CoA. Pyruvate + CoA + NAD+ <=> Acetyl-CoA + CO2 + NADH + H+ (R00209, EC 1.2.1.104). Catalysed by pyruvate dehydrogenase E1 component subunit alpha: H6H00_14445; pyruvate dehydrogenase E1 component subunit beta: H6H00_14450; pyruvate dehydrogenase E1 component: aceE (H6H00_17155), H6H00_30035; dihydrolipoyl dehydrogenase: lpdA (H6H00_14460), lpdA (H6H00_17645); pyruvate dehydrogenase E2 component (dihydrolipoyllysine-residue acetyltransferase): sucB (H6H00_17640).
  Pyruvate + Succinate semialdehyde <=> 2,4-Dihydroxyhept-2-enedioate. Succinate semialdehyde + Pyruvate <=> 2,4-Dihydroxyhept-2-enedioate (R01647, EC 4.1.2.52). Catalysed by 4-hydroxy-2-oxoheptanedioate aldolase: H6H00_20760.
  Succinate semialdehyde <=> Succinate. Succinate semialdehyde + NAD+ + H2O <=> Succinate + NADH + H+ (R00713, EC 1.2.1.16). Catalysed by succinate-semialdehyde dehydrogenase / glutarate-semialdehyde dehydrogenase: H6H00_07115, H6H00_23385.
  Succinate semialdehyde <=> Succinate. Succinate semialdehyde + NADP+ + H2O <=> Succinate + NADPH + H+ (R00714, EC 1.2.1.16, 1.2.1.79). Catalysed by succinate-semialdehyde dehydrogenase / glutarate-semialdehyde dehydrogenase: H6H00_07115, H6H00_23385.
  (S)-3-Hydroxybutanoyl-CoA <=> Acetoacetyl-CoA. (S)-3-Hydroxybutanoyl-CoA + NADP+ <=> Acetoacetyl-CoA + NADPH + H+ (R01976, EC 1.1.1.157). Catalysed by 3-hydroxybutyryl-CoA dehydrogenase: H6H00_08510, H6H00_14105, H6H00_21520.
  Oxaloacetate <=> Phosphoenolpyruvate. GTP + Oxaloacetate <=> GDP + Phosphoenolpyruvate + CO2 (R00431, EC 4.1.1.32). Catalysed by phosphoenolpyruvate carboxykinase (GTP): H6H00_09755.
  Oxaloacetate <=> Phosphoenolpyruvate. ITP + Oxaloacetate <=> IDP + Phosphoenolpyruvate + CO2 (R00726, EC 4.1.1.32). Catalysed by phosphoenolpyruvate carboxykinase (GTP): H6H00_09755.
  Adipyl-CoA <=> 5-Carboxy-2-pentenoyl-CoA. Adipyl-CoA + FAD <=> 5-Carboxy-2-pentenoyl-CoA + FADH2 (R06943, EC 1.3.99.-). Catalysed by acyl-CoA dehydrogenase: H6H00_08500, H6H00_17745, H6H00_19415.
  L-Glutamate <=> L-Glutamine. 2 L-Glutamate + NADP+ <=> L-Glutamine + 2-Oxoglutarate + NADPH + H+ (R00114, EC 1.4.1.13). Catalysed by glutamate synthase (NADPH) large chain: gltB; glutamate synthase (NADPH) small chain: H6H00_15620.
  L-Glutamate <=> 2-Oxoglutarate. L-Glutamate + NAD+ + H2O <=> 2-Oxoglutarate + Ammonia + NADH + H+ (R00243, EC 1.4.1.2, 1.4.1.3). Catalysed by glutamate dehydrogenase (NAD(P)+): H6H00_05565; glutamate dehydrogenase: H6H00_31705.
  2-Oxoglutarate <=> Succinyl-CoA. 2-Oxoglutarate + CoA + NAD+ <=> Succinyl-CoA + CO2 + NADH + H+ (R08549, EC 1.2.1.105). Catalysed by dihydrolipoyl dehydrogenase: lpdA; multifunctional 2-oxoglutarate metabolism enzyme: H6H00_13600.
  4-Aminobutanoate <=> Succinate semialdehyde. 4-Aminobutanoate + 2-Oxoglutarate <=> Succinate semialdehyde + L-Glutamate (R01648, EC 2.6.1.19). Catalysed by 4-aminobutyrate aminotransferase: H6H00_01815, H6H00_03455.
  L-Glutamate <=> L-Glutamyl-tRNA(Glu). tRNA(Glu) + L-Glutamate + ATP <=> L-Glutamyl-tRNA(Glu) + Diphosphate + AMP (R05578, EC 6.1.1.17). Catalysed by glutamyl-tRNA synthetase: H6H00_14630.
  L-Glutamyl-tRNA(Glu) <=> (S)-4-Amino-5-oxopentanoate. L-Glutamyl-tRNA(Glu) + NADPH + H+ <=> (S)-4-Amino-5-oxopentanoate + tRNA(Glu) + NADP+ (R04109, EC 1.2.1.70). Catalysed by glutamyl-tRNA reductase: H6H00_11315.
  (S)-4-Amino-5-oxopentanoate <=> 5-Aminolevulinate. 5-Aminolevulinate <=> (S)-4-Amino-5-oxopentanoate (R02272, EC 5.4.3.8). Catalysed by glutamate-1-semialdehyde 2,1-aminomutase: hemL (H6H00_11345), H6H00_15000.
  5-Aminolevulinate <=> Porphobilinogen. 2 5-Aminolevulinate <=> Porphobilinogen + 2 H2O (R00036, EC 4.2.1.24). Catalysed by porphobilinogen synthase: hemB (H6H00_11330).
  Porphobilinogen <=> Hydroxymethylbilane. 4 Porphobilinogen + H2O <=> Hydroxymethylbilane + 4 Ammonia (R00084, EC 2.5.1.61). Catalysed by hydroxymethylbilane synthase: hemC (H6H00_11320).
  Hydroxymethylbilane <=> Uroporphyrinogen III. Hydroxymethylbilane <=> Uroporphyrinogen III + H2O (R03165, EC 4.2.1.75). Catalysed by uroporphyrinogen-III synthase: H6H00_03220; uroporphyrinogen III methyltransferase / synthase: H6H00_11325.
  Uroporphyrinogen III <=> Precorrin 2. 2 S-Adenosyl-L-methionine + Uroporphyrinogen III <=> 2 S-Adenosyl-L-homocysteine + Precorrin 2 (R03194, EC 2.1.1.107). Catalysed by uroporphyrin-III C-methyltransferase / precorrin-2 dehydrogenase / sirohydrochlorin ferrochelatase: cobA (H6H00_17525); uroporphyrinogen III methyltransferase / synthase: H6H00_11325.
  Precorrin 2 <=> Sirohydrochlorin. Precorrin 2 + NAD+ <=> Sirohydrochlorin + NADH + H+ (R03947, EC 1.3.1.76). Catalysed by uroporphyrin-III C-methyltransferase / precorrin-2 dehydrogenase / sirohydrochlorin ferrochelatase: cobA.
  3-Phospho-D-glycerate <=> 3-Phosphonooxypyruvate. 3-Phospho-D-glycerate + NAD+ <=> 3-Phosphonooxypyruvate + NADH + H+ (R01513, EC 1.1.1.95). Catalysed by D-3-phosphoglycerate dehydrogenase / 2-oxoglutarate reductase: serA (H6H00_10365), H6H00_14590.
  D-Fructose 6-phosphate <=> D-Erythrose 4-phosphate. D-Fructose 6-phosphate + Orthophosphate <=> Acetyl phosphate + D-Erythrose 4-phosphate + H2O (R00761, EC 4.1.2.22). Catalysed by xylulose-5-phosphate/fructose-6-phosphate phosphoketolase: H6H00_26360.
  D-Fructose 6-phosphate <=> D-Fructose 1,6-bisphosphate. Diphosphate + D-Fructose 6-phosphate <=> Orthophosphate + D-Fructose 1,6-bisphosphate (R00764, EC 2.7.1.90). Catalysed by ATP-dependent phosphofructokinase / diphosphate-dependent phosphofructokinase: H6H00_13685.
  D-Ribose 5-phosphate <=> 5-Phospho-alpha-D-ribose 1-diphosphate. ATP + D-Ribose 5-phosphate <=> AMP + 5-Phospho-alpha-D-ribose 1-diphosphate (R01049, EC 2.7.6.1). Catalysed by ribose-phosphate pyrophosphokinase: H6H00_00630, H6H00_04300.
  Hydrogen sulfide + O-Acetyl-L-serine <=> Acetate + L-Cysteine. O-Acetyl-L-serine + Hydrogen sulfide <=> L-Cysteine + Acetate (R00897, EC 2.5.1.47). Catalysed by cysteine synthase: H6H00_01780, H6H00_02280.
  L-Serine <=> 5,10-Methylenetetrahydromethanopterin. L-Serine + 5,6,7,8-Tetrahydromethanopterin <=> 5,10-Methylenetetrahydromethanopterin + Glycine + H2O (R09099, EC 2.1.2.1). Catalysed by glycine hydroxymethyltransferase: H6H00_13905.
  2-Phospho-D-glycerate <=> 3-Phospho-D-glycerate (R01518, EC 5.4.2.11). Catalysed by 2,3-bisphosphoglycerate-dependent phosphoglycerate mutase: H6H00_11205.
  alpha-D-Glucose 6-phosphate <=> beta-D-Fructose 6-phosphate (R02740, EC 5.3.1.9). Catalysed by glucose-6-phosphate isomerase: pgi.
  Homogentisate <=> 4-Maleylacetoacetate. Homogentisate + Oxygen <=> 4-Maleylacetoacetate (R02519, EC 1.13.11.5). Catalysed by homogentisate 1,2-dioxygenase: H6H00_24750.
  Benzene-1,2,4-triol <=> 2-Maleylacetate. Benzene-1,2,4-triol + Oxygen <=> 2-Maleylacetate (R03891, EC 1.13.11.37). Catalysed by hydroxyquinol 1,2-dioxygenase: H6H00_04970, H6H00_29530.
  Benzene-1,2,4-triol <=> 3-Hydroxy-cis,cis-muconate. Benzene-1,2,4-triol + Oxygen <=> 3-Hydroxy-cis,cis-muconate (R04061, EC 1.13.11.37). Catalysed by hydroxyquinol 1,2-dioxygenase: H6H00_04970, H6H00_29530.
  2,5-Dihydroxybenzoate <=> Maleylpyruvate. 2,5-Dihydroxybenzoate + Oxygen <=> Maleylpyruvate (R02656, EC 1.13.11.4). Catalysed by gentisate 1,2-dioxygenase: H6H00_00145, H6H00_06890.
  Maleylpyruvate <=> 3-Fumarylpyruvate (R03868, EC 5.2.1.4). Catalysed by maleylpyruvate isomerase: H6H00_06865, H6H00_29645.
  3-Fumarylpyruvate <=> Fumarate + Pyruvate. 3-Fumarylpyruvate + H2O <=> Fumarate + Pyruvate (R01085, EC 3.7.1.5). Catalysed by acylpyruvate hydrolase: H6H00_06885, H6H00_29650.
  4-Hydroxybenzoate <=> Phenol. 4-Hydroxybenzoate <=> Phenol + CO2 (R01238, EC 4.1.1.61). Catalysed by flavin prenyltransferase: H6H00_05625.
  3,4-Dihydroxybenzoate <=> 3-Carboxy-cis,cis-muconate. 3,4-Dihydroxybenzoate + Oxygen <=> 3-Carboxy-cis,cis-muconate (R01631, EC 1.13.11.3). Catalysed by protocatechuate 3,4-dioxygenase, alpha subunit: pcaG (H6H00_02120); protocatechuate 3,4-dioxygenase, beta subunit: pcaH (H6H00_02125).
  Formate <=> CO2. Formate + NAD+ <=> H+ + CO2 + NADH (R00519, EC 1.17.1.9). Catalysed by formate dehydrogenase major subunit: H6H00_01440; formate dehydrogenase iron-sulfur subunit: H6H00_01435.
  4-Hydroxybenzoate <=> 3,4-Dihydroxybenzoate. 4-Hydroxybenzoate + Oxygen + NADPH + H+ <=> 3,4-Dihydroxybenzoate + NADP+ + H2O (R01298, EC 1.14.13.2). Catalysed by p-hydroxybenzoate 3-monooxygenase: H6H00_02130.
  Benzoyl-CoA <=> 2,3-Epoxy-2,3-dihydrobenzoyl-CoA. Benzoyl-CoA + NADPH + H+ + Oxygen <=> 2,3-Epoxy-2,3-dihydrobenzoyl-CoA + NADP+ + H2O (R09555, EC 1.14.13.208). Catalysed by benzoyl-CoA 2,3-epoxidase subunit B: boxB (H6H00_02555).
  3-Hydroxybenzoate <=> 2,5-Dihydroxybenzoate. 3-Hydroxybenzoate + Oxygen + NADH + H+ <=> 2,5-Dihydroxybenzoate + NAD+ + H2O (R02589, EC 1.14.13.24). Catalysed by 3-hydroxybenzoate 6-monooxygenase: H6H00_21040.
  2,3-Dihydroxytoluene <=> 2-Hydroxy-6-keto-2,4-heptadienoate. 2,3-Dihydroxytoluene + Oxygen <=> 2-Hydroxy-6-keto-2,4-heptadienoate (R04089, EC 1.13.11.2). Catalysed by catechol 2,3-dioxygenase: H6H00_18750, H6H00_29765, H6H00_29770.
  (2R,3S)-2,3-Dimethylmalate <=> Pyruvate. (2R,3S)-2,3-Dimethylmalate <=> Propanoate + Pyruvate (R01355, EC 4.1.3.32). Catalysed by 2,3-dimethylmalate lyase: H6H00_31555.
  Formaldehyde <=> Formate. Formaldehyde + NAD+ + H2O <=> Formate + NADH + H+ (R00604, EC 1.2.1.46). Catalysed by glutathione-independent formaldehyde dehydrogenase: fdhA (H6H00_22955), fdhA (H6H00_25235).
  Formaldehyde <=> Formate. 2 Formaldehyde + H2O <=> Formate + Methanol (R00614, EC 1.2.98.1). Catalysed by formaldehyde dismutase / methanol dehydrogenase: mdo (H6H00_10950).
  Methylamine <=> N-Methyl-L-glutamate. Methylamine + L-Glutamate <=> Ammonia + N-Methyl-L-glutamate (R01586, EC 2.1.1.21). Catalysed by methylamine---glutamate N-methyltransferase subunit C: H6H00_06615.
  2,6-Dihydroxypyridine <=> 2,3,6-Trihydroxypyridine. 2,6-Dihydroxypyridine + Oxygen + NADH + H+ <=> 2,3,6-Trihydroxypyridine + NAD+ + H2O (R04130, EC 1.14.13.10). Catalysed by 2,6-dihydroxypyridine 3-monooxygenase: H6H00_20310, H6H00_25285.
  Toluene <=> 3-Cresol. Toluene + Oxygen + NADPH + H+ <=> 3-Cresol + NADP+ + H2O (R03562, EC 1.14.13.-). Catalysed by toluene monooxygenase system protein A: H6H00_07180; toluene monooxygenase system protein B: H6H00_07175; toluene monooxygenase system ferredoxin subunit: H6H00_07155; toluene monooxygenase system protein D: H6H00_07170; toluene monooxygenase system protein E: H6H00_07165.
  Toluene <=> 4-Cresol. Toluene + NADH + H+ + Oxygen <=> 4-Cresol + NAD+ + H2O (R05666, EC 1.14.13.236). Catalysed by toluene monooxygenase system protein A: H6H00_07180; toluene monooxygenase system protein B: H6H00_07175; toluene monooxygenase system ferredoxin subunit: H6H00_07155; toluene monooxygenase system protein D: H6H00_07170; toluene monooxygenase system protein E: H6H00_07165.
  D-Gluconic acid <=> 6-Phospho-D-gluconate. ATP + D-Gluconic acid <=> ADP + 6-Phospho-D-gluconate (R01737, EC 2.7.1.12). Catalysed by gluconokinase: H6H00_22465.
  L-Aspartate 4-semialdehyde <=> (2S,4S)-4-Hydroxy-2,3,4,5-tetrahydrodipicolinate. L-Aspartate 4-semialdehyde + Pyruvate <=> (2S,4S)-4-Hydroxy-2,3,4,5-tetrahydrodipicolinate + H2O (R10147, EC 4.3.3.7). Catalysed by 4-hydroxy-tetrahydrodipicolinate synthase: H6H00_15760, dapA (H6H00_16690), H6H00_31460.
  Ectoine <=> 5-Hydroxyectoine. Ectoine + 2-Oxoglutarate + Oxygen <=> 5-Hydroxyectoine + Succinate + CO2 (R08050, EC 1.14.11.55). Catalysed by ectoine hydroxylase: thpD (H6H00_10595), thpD (H6H00_26500).
  3-Hydroxypimeloyl-CoA <=> 3-Oxopimeloyl-CoA. 3-Hydroxypimeloyl-CoA + NAD+ <=> 3-Oxopimeloyl-CoA + NADH + H+ (R05305, EC 1.1.1.35). Catalysed by 3-hydroxyacyl-CoA dehydrogenase / enoyl-CoA hydratase / 3-hydroxybutyryl-CoA epimerase: H6H00_05035.
  3-Oxopimeloyl-CoA <=> Glutaryl-CoA. 3-Oxopimeloyl-CoA + CoA <=> Glutaryl-CoA + Acetyl-CoA (R05586, EC 2.3.1.16). Catalysed by acetyl-CoA acyltransferase: H6H00_01960, H6H00_18875, H6H00_19560, H6H00_30690.
  Urate <=> 5-Hydroxyisourate. Urate + Oxygen + H2O <=> 5-Hydroxyisourate + Hydrogen peroxide (R02106, EC 1.7.3.3). Catalysed by urate oxidase: pucL (H6H00_24935).
  5-Hydroxyisourate <=> 5-Hydroxy-2-oxo-4-ureido-2,5-dihydro-1H-imidazole-5-carboxylate. 5-Hydroxyisourate + H2O <=> 5-Hydroxy-2-oxo-4-ureido-2,5-dihydro-1H-imidazole-5-carboxylate (R06601, EC 3.5.2.17). Catalysed by 5-hydroxyisourate hydrolase: uraH (H6H00_09255), uraH (H6H00_24940), H6H00_27830.
  5-Hydroxy-2-oxo-4-ureido-2,5-dihydro-1H-imidazole-5-carboxylate <=> (S)-Allantoin. 5-Hydroxy-2-oxo-4-ureido-2,5-dihydro-1H-imidazole-5-carboxylate <=> (S)-Allantoin + CO2 (R06604, EC 4.1.1.97). Catalysed by 2-oxo-4-hydroxy-4-carboxy-5-ureidoimidazoline decarboxylase: uraD (H6H00_09260), uraD (H6H00_24945).
  (S)-Allantoin <=> Allantoate. (S)-Allantoin + H2O <=> Allantoate (R02425, EC 3.5.2.5). Catalysed by allantoinase: allB (H6H00_24895).
  Allantoate <=> (S)-Ureidoglycolate + Urea. Allantoate + H2O <=> (S)-Ureidoglycolate + Urea (R02422, EC 3.5.3.4). Catalysed by allantoicase: alc (H6H00_24890).
  Urea <=> HCO3- + Ammonia. Urea + 2 H2O <=> HCO3- + 2 Ammonia (R13420, EC 3.5.1.5). Catalysed by urease subunit alpha: H6H00_09215; urease subunit beta: H6H00_09210; urease subunit gamma: H6H00_09205.
  Ammonia <=> L-Glutamine. ATP + L-Glutamate + Ammonia <=> ADP + Orthophosphate + L-Glutamine (R00253, EC 6.3.1.2). Catalysed by glutamine synthetase: H6H00_04400, glnA (H6H00_27935), glnA (H6H00_30780).
  1,3,7-Trimethyluric acid <=> 3,6,8-Trimethylallantoin. 1,3,7-Trimethyluric acid + Oxygen + 2 H2O <=> 3,6,8-Trimethylallantoin + CO2 + Hydrogen peroxide (R07981, EC 1.7.3.3). Catalysed by urate oxidase: pucL.
  Acrylic acid <=> Propenoyl-CoA. Acetyl-CoA + Acrylic acid <=> Acetate + Propenoyl-CoA (R05509, EC 2.8.3.12). Catalysed by glutaconate CoA-transferase, subunit A: H6H00_09865; glutaconate CoA-transferase, subunit B: H6H00_09870.
  Acrylic acid <=> Acrylamide. Acrylic acid + Ammonia <=> Acrylamide + H2O (R05551, EC 3.5.1.4). Catalysed by amidase: H6H00_02265, H6H00_02610, H6H00_07480, H6H00_08215, H6H00_15170, amiE (H6H00_26190).
  Acrylamide <=> Acrylonitrile. Acrylamide <=> Acrylonitrile + H2O (R05379, EC 4.2.1.84). Catalysed by nitrile hydratase subunit alpha: nthA (H6H00_02620), H6H00_04905, nthA (H6H00_22255); nitrile hydratase subunit beta: nthB (H6H00_02615).
  O-Succinyl-L-homoserine + Hydrogen sulfide <=> L-Homocysteine + Succinate (R01288, EC 2.5.1.48). Catalysed by cystathionine gamma-synthase: H6H00_04040.
  Hydrogen sulfide <=> Polysulfide. n Hydrogen sulfide + n Quinone <=> Polysulfide + n Hydroquinone (R10152, EC 1.8.5.4). Catalysed by sulfide:quinone oxidoreductase: H6H00_15495.
  3-Oxoadipate <=> 2-Maleylacetate. 3-Oxoadipate + NAD+ <=> 2-Maleylacetate + NADH + H+ (R02988, EC 1.3.1.32). Catalysed by maleylacetate reductase: H6H00_04975.
  3-Oxoadipate <=> 2-Maleylacetate. 3-Oxoadipate + NADP+ <=> 2-Maleylacetate + NADPH + H+ (R02989, EC 1.3.1.32). Catalysed by maleylacetate reductase: H6H00_04975.
  3-Oxoadipate <=> 3-Oxoadipyl-CoA. Succinyl-CoA + 3-Oxoadipate <=> Succinate + 3-Oxoadipyl-CoA (R02990, EC 2.8.3.6). Catalysed by 3-oxoadipate CoA-transferase, alpha subunit: H6H00_20420.
  Thiosulfate <=> Sulfite. Thiosulfate + Cyanide ion <=> Sulfite + Thiocyanate (R01931, EC 2.8.1.1). Catalysed by thiosulfate/3-mercaptopyruvate sulfurtransferase: H6H00_06075, H6H00_13010, H6H00_29720.
  Carbamoyl phosphate <=> Ammonia + CO2. ATP + Ammonia + HCO3- <=> ADP + Carbamoyl phosphate + H2O (R00150, EC 2.7.2.2). Catalysed by carbamate kinase: H6H00_22275.
  D-Glucose 1-phosphate <=> UDP-glucose. UTP + D-Glucose 1-phosphate <=> Diphosphate + UDP-glucose (R00289, EC 2.7.7.9). Catalysed by UTP--glucose-1-phosphate uridylyltransferase: H6H00_04480.
  UDP-glucose <=> UDP-glucuronate. UDP-glucose + H2O + 2 NAD+ <=> UDP-glucuronate + 2 NADH + 2 H+ (R00286, EC 1.1.1.22). Catalysed by UDPglucose 6-dehydrogenase: H6H00_07570, H6H00_15045.
  O-Phospho-L-serine <=> L-Serine. O-Phospho-L-serine + H2O <=> L-Serine + Orthophosphate (R00582, EC 3.1.3.3). Catalysed by phosphoserine phosphatase: H6H00_00635, serB (H6H00_02510).
  Ethanol <=> Acetaldehyde. Ethanol + NADP+ <=> Acetaldehyde + NADPH + H+ (R00746, EC 1.1.1.2). Catalysed by alcohol dehydrogenase (NADP+): H6H00_30190.
  D-Fructose 1-phosphate <=> Glycerone phosphate. D-Fructose 1-phosphate <=> Glycerone phosphate + D-Glyceraldehyde (R02568, EC 4.1.2.13). Catalysed by fructose-bisphosphate aldolase, class II: fbaA.
  alpha-D-Glucose <=> beta-D-Glucose (R01602, EC 5.1.3.3). Catalysed by aldose 1-epimerase: H6H00_01590, H6H00_08935.
  beta-D-Glucose <=> D-Glucono-1,5-lactone. beta-D-Glucose + NAD+ <=> D-Glucono-1,5-lactone + NADH + H+ (R01520, EC 1.1.1.47). Catalysed by glucose 1-dehydrogenase: H6H00_04730.
  beta-D-Glucose <=> D-Glucono-1,5-lactone. beta-D-Glucose + NADP+ <=> D-Glucono-1,5-lactone + NADPH + H+ (R01521, EC 1.1.1.47). Catalysed by glucose 1-dehydrogenase: H6H00_04730.
  beta-D-Glucose <=> beta-D-Glucose 6-phosphate. ATP + beta-D-Glucose <=> ADP + beta-D-Glucose 6-phosphate (R01600, EC 2.7.1.2). Catalysed by glucokinase: H6H00_27640, H6H00_30450.
  beta-D-Glucose <=> beta-D-Glucose 6-phosphate. Polyphosphate + beta-D-Glucose <=> Polyphosphate + beta-D-Glucose 6-phosphate (R02187, EC 2.7.1.63). Catalysed by polyphosphate glucokinase: H6H00_17825.
  alpha-D-Glucose <=> alpha-D-Glucose 6-phosphate. ATP + alpha-D-Glucose <=> ADP + alpha-D-Glucose 6-phosphate (R01786, EC 2.7.1.2). Catalysed by glucokinase: H6H00_27640, H6H00_30450.
  alpha-D-Glucose <=> alpha-D-Glucose 6-phosphate. Polyphosphate + alpha-D-Glucose <=> Polyphosphate + alpha-D-Glucose 6-phosphate (R02189, EC 2.7.1.63). Catalysed by polyphosphate glucokinase: H6H00_17825.
  D-Glucose 1-phosphate <=> alpha-D-Glucose 6-phosphate (R00959, EC 5.4.2.2). Catalysed by phosphoglucomutase: H6H00_30085.
  Butanal <=> Butanoyl-CoA. Butanal + CoA + NAD+ <=> Butanoyl-CoA + NADH + H+ (R01172, EC 1.2.1.10). Catalysed by acetaldehyde dehydrogenase: H6H00_29940.
  Butanoyl-CoA <=> Crotonoyl-CoA. Butanoyl-CoA + NADP+ <=> Crotonoyl-CoA + NADPH + H+ (R09738, EC 1.3.1.86). Catalysed by crotonyl-CoA reductase: ccrA (H6H00_14120).
  myo-Inositol <=> 2,4,6/3,5-Pentahydroxycyclohexanone. myo-Inositol + NAD+ <=> 2,4,6/3,5-Pentahydroxycyclohexanone + NADH + H+ (R01183, EC 1.1.1.18). Catalysed by myo-inositol 2-dehydrogenase / D-chiro-inositol 1-dehydrogenase: H6H00_24165, H6H00_24205.
  2,4,6/3,5-Pentahydroxycyclohexanone <=> 3D-3,5/4-Trihydroxycyclohexane-1,2-dione. 2,4,6/3,5-Pentahydroxycyclohexanone <=> 3D-3,5/4-Trihydroxycyclohexane-1,2-dione + H2O (R02782, EC 4.2.1.44). Catalysed by inosose dehydratase: H6H00_24170.
  3D-3,5/4-Trihydroxycyclohexane-1,2-dione <=> 5-Deoxy-D-glucuronate. 3D-3,5/4-Trihydroxycyclohexane-1,2-dione + H2O <=> 5-Deoxy-D-glucuronate (R08603, EC 3.7.1.22). Catalysed by 3D-(3,5/4)-trihydroxycyclohexane-1,2-dione acylhydrolase (decyclizing): iolD (H6H00_24140).
  5-Deoxy-D-glucuronate <=> 2-Deoxy-5-keto-D-gluconic acid (R08503, EC 5.3.1.30). Catalysed by 5-deoxy-glucuronate isomerase: iolB (H6H00_24135).
  2-Deoxy-5-keto-D-gluconic acid <=> 2-Deoxy-5-keto-D-gluconic acid 6-phosphate. 2-Deoxy-5-keto-D-gluconic acid + ATP <=> 2-Deoxy-5-keto-D-gluconic acid 6-phosphate + ADP (R05661, EC 2.7.1.92). Catalysed by 5-dehydro-2-deoxygluconokinase: iolC (H6H00_24125).
  4-Methoxybenzoate <=> 4-Hydroxybenzoate. 4-Methoxybenzoate + Reduced acceptor + Oxygen <=> 4-Hydroxybenzoate + Formaldehyde + Acceptor + H2O (R01306, EC 1.14.99.15). Catalysed by 4-methoxybenzoate monooxygenase (O-demethylating): H6H00_24725.
  Benzoyl phosphate <=> Benzoate. Benzoyl phosphate + H2O <=> Benzoate + Orthophosphate (R01421, EC 3.6.1.7). Catalysed by acylphosphatase: H6H00_31255.
  Delta4-Dafachronic acid <=> (25S)-3-Oxocholest-4-en-26-oyl-CoA. ATP + Delta4-Dafachronic acid + CoA <=> AMP + Diphosphate + (25S)-3-Oxocholest-4-en-26-oyl-CoA (R10770, EC 6.2.1.42). Catalysed by 3-oxocholest-4-en-26-oate---CoA ligase: H6H00_20405, H6H00_29265.
  (25R)-3-Oxocholest-4-en-26-oate <=> (25R)-3-Oxocholest-4-en-26-oyl-CoA. (25R)-3-Oxocholest-4-en-26-oate + ATP + CoA <=> (25R)-3-Oxocholest-4-en-26-oyl-CoA + AMP + Diphosphate (R13461, EC 6.2.1.42). Catalysed by 3-oxocholest-4-en-26-oate---CoA ligase: H6H00_20405, H6H00_29265.
